Pyruvate metabolism in an organism or community that the file does not name
Subsystem of SRR9275195.asm1 (Gibbons-Lab/2021_microbiome_course_data), a genome-scale metabolic model of an organism or community that the file does not name. It holds 13 reactions and 15 genes.
The model file names no subsystems; reactions are grouped by the subsystem or pathway that their identifiers have in BiGG, VMH, KEGG or MetaCyc, so a group may be only a fragment of its pathway.

reaction | equation | compartment | EC | gene rule | PMID
Acetate kinase | Acetate + ATP ⇌ Acetyl phosphate + ADP | cytosol | 2.7.2.1, 2.7.2.15 | k141_45_14 or k141_45_146 | -
Phosphotransacetylase | Acetyl-CoA + Phosphate ⇌ Acetyl phosphate + CoA | cytosol | 2.3.1.8 | k141_45_13 | -
Alcohol dehydrogenase (L-lactaldehyde) | L-Lactaldehyde + NAD+ ⇌ H+ + Methylglyoxal + NADH | cytosol | 1.1.1.21, 1.1.1.6, 1.1.1.78 | k141_45_154 or k141_9_6 | -
PANO | H2O + Methylglyoxal + NAD+ → 2 H+ + NADH + Pyruvate | cytosol | - | k141_45_166 | -
D3AIBT | D-3-Amino-isobutanoate + Pyruvate ⇌ 2-Methyl-3-oxopropanoate + L-Alanine | cytosol | - | - | -
Pyruvate formate lyase | CoA + Pyruvate → Acetyl-CoA + Formate | cytosol | 2.3.1.54 | k141_36_13 or (k141_36_13 and k141_36_14) | -
Acetaldehyde dehydrogenase (acetylating) | Acetaldehyde + CoA + NAD+ ⇌ Acetyl-CoA + H+ + NADH | cytosol | 1.2.1.10 | k141_10_72 | -
Aldose reductase (acetol) | Acetol cytosol + H+ + NADPH → (S)-Propane-1,2-diol + NADP+ | cytosol | - | k141_10_72 or k141_3_160 | -
D-Lactaldehyde NAD+ oxidoreductase (glutathione-formylating) | Reduced glutathione + D-Lactaldehyde + NAD+ ⇌ H+ + (R)-S-Lactoylglutathione + NADH | cytosol | - | k141_9_6 | -
Lactate racemase | L-Lactate ⇌ D-Lactate | cytosol | 5.1.2.1 | k141_3_144 | -
Sodium transport out via ABC system | ATP [cytosol] + H2O [cytosol] + Sodium [cytosol] → ADP [cytosol] + H+ [cytosol] + Sodium [extracellular space] + Phosphate [cytosol] | several | 3.6.3.15, 3.6.3.7 | k141_51_32 | -
Alcohol dehydrogenase  reverse rxn  acetaldehyde   ethanol | Acetaldehyde + H+ + NADH ⇌ Ethanol + NAD+ | cytosol | 1.1.1.1, 1.1.1.71 | k141_29_5 or k141_45_130 or k141_9_6 | -
Alcohol dehydrogenase (ethanol) | Ethanol + NAD+ ⇌ Acetaldehyde + H+ + NADH | cytosol | 1.1.1.1, 1.1.1.71 | k141_10_72 or k141_29_5 or k141_45_130 or k141_4_30 or k141_9_6 | -

Genes: k141_10_72, k141_45_14, k141_45_146, k141_45_154, k141_9_6, k141_29_5, k141_45_130, k141_4_30, k141_3_160, k141_3_144, k141_51_32, k141_45_166, k141_36_13, k141_36_14, k141_45_13